adenosine nucleotides degradation II in an organism or community that the file does not name
Subsystem of agita_genomic (mishakula-group/Dechloromonas_agitata_GSM), a genome-scale metabolic model of an organism or community that the file does not name. It holds 26 reactions and 3 genes.

1. Adenosine 5'-monophosphate phosphohydrolase, EC 3.1.3.5
   H2O-c0 + AMP-c0 → Phosphate-c0 + Adenosine-c0  (cytosol)
   Genes: NZ_KI912532_1_2383182_2383916

2. Adenosine aminohydrolase, EC 3.5.4.4
   H2O-c0 + H+-c0 + Adenosine-c0 → NH3-c0 + Inosine-c0  (cytosol)
   Genes: NZ_KI912532_1_2317037_2317753

3. inosine:phosphate alpha-D-ribosyltransferase, EC 2.4.2.1
   Phosphate-c0 + Inosine-c0 ⇌ Ribose 1-phosphate-c0 + HYXN-c0  (cytosol)
   Genes: NZ_KI912532_1_2317037_2317753

4. Deoxyinosine:orthophosphate ribosyltransferase, EC 2.4.2.1
   Phosphate-c0 + Deoxyinosine-c0 ⇌ HYXN-c0 + deoxyribose-1-phosphate-c0  (cytosol)
   Genes: NZ_KI912532_1_2083391_2083699 or NZ_KI912532_1_2317037_2317753

5. Deoxyguanosine:orthophosphate ribosyltransferase, EC 2.4.2.1
   Phosphate-c0 + Deoxyguanosine-c0 ⇌ Guanine-c0 + deoxyribose-1-phosphate-c0  (cytosol)
   Genes: NZ_KI912532_1_2083391_2083699 or NZ_KI912532_1_2317037_2317753

6. deoxyuridine:orthophosphate 2-deoxy-D-ribosyltransferase, EC 2.4.2.1
   Phosphate-c0 + Deoxyuridine-c0 ⇌ Uracil-c0 + deoxyribose-1-phosphate-c0  (cytosol)
   Genes: NZ_KI912532_1_2083391_2083699 or NZ_KI912532_1_2317037_2317753

7. Deoxyadenosine:orthophosphate ribosyltransferase, EC 2.4.2.1
   Phosphate-c0 + Deoxyadenosine-c0 ⇌ Adenine-c0 + deoxyribose-1-phosphate-c0  (cytosol)
   Genes: NZ_KI912532_1_2317037_2317753

8. Adenosine:phosphate alpha-D-ribosyltransferase, EC 2.4.2.1
   Phosphate-c0 + Adenosine-c0 ⇌ Adenine-c0 + Ribose 1-phosphate-c0  (cytosol)
   Genes: NZ_KI912532_1_2317037_2317753

9. guanosine:phosphate alpha-D-ribosyltransferase, EC 2.4.2.1
   Phosphate-c0 + Guanosine-c0 ⇌ Ribose 1-phosphate-c0 + Guanine-c0  (cytosol)
   Genes: NZ_KI912532_1_2317037_2317753

10. purine-nucleoside:phosphate ribosyltransferase, EC 2.4.2.1
   Phosphate-c0 + Nebularine-c0 ⇌ Ribose 1-phosphate-c0 + Purine-c0  (cytosol)
   Genes: NZ_KI912532_1_2317037_2317753

11. N-Ribosylnicotinamide:orthophosphate ribosyltransferase, EC 2.4.2.1
   Phosphate-c0 + N-Ribosylnicotinamide-c0 → H+-c0 + Ribose 1-phosphate-c0 + Nicotinamide-c0  (cytosol)
   Genes: NZ_KI912532_1_2317037_2317753

12. Deoxyadenosine aminohydrolase, EC 3.5.4.4
   H2O-c0 + H+-c0 + Deoxyadenosine-c0 → NH3-c0 + Deoxyinosine-c0  (cytosol)
   Genes: NZ_KI912532_1_2317037_2317753

13. Nicotinate D-ribonucleoside:orthophosphate ribosyltransferase, EC 2.4.2.1
   Phosphate-c0 + Nicotinate D-ribonucleoside-c0 → H+-c0 + Ribose 1-phosphate-c0 + Niacin-c0  (cytosol)
   Genes: NZ_KI912532_1_2317037_2317753

14. Xanthosine:orthophosphate ribosyltransferase, EC 2.4.2.1
   Phosphate-c0 + Xanthosine-c0 → Ribose 1-phosphate-c0 + XAN-c0  (cytosol)
   Genes: NZ_KI912532_1_2317037_2317753

15. Cytidine-5'-monophosphate phosphohydrolase, EC 3.1.3.5
   H2O-c0 + CMP-c0 → Phosphate-c0 + Cytidine-c0  (cytosol)
   Genes: NZ_KI912532_1_2383182_2383916

16. Uridine 5'-monophosphate phosphohydrolase, EC 3.1.3.5
   H2O-c0 + UMP-c0 → Phosphate-c0 + Uridine-c0  (cytosol)
   Genes: NZ_KI912532_1_2383182_2383916

17. Inosine 5'-monophosphate phosphohydrolase, EC 3.1.3.5
   H2O-c0 + IMP-c0 → Phosphate-c0 + Inosine-c0  (cytosol)
   Genes: NZ_KI912532_1_2383182_2383916

18. Guanosine 5'-monophosphate phosphohydrolase, EC 3.1.3.5
   H2O-c0 + GMP-c0 → Phosphate-c0 + Guanosine-c0  (cytosol)
   Genes: NZ_KI912532_1_2383182_2383916

19. Thymidylate 5'-phosphohydrolase, EC 3.1.3.5
   H2O-c0 + dTMP-c0 → Phosphate-c0 + Thymidine-c0  (cytosol)
   Genes: NZ_KI912532_1_2383182_2383916

20. 2'-Deoxyguanosine 5'-monophosphate phosphohydrolase, EC 3.1.3.5
   H2O-c0 + dGMP-c0 → Phosphate-c0 + Deoxyguanosine-c0  (cytosol)
   Genes: NZ_KI912532_1_2383182_2383916

21. 2'-Deoxyadenosine 5'-monophosphate phosphohydrolase, EC 3.1.3.5
   H2O-c0 + dAMP-c0 → Phosphate-c0 + Deoxyadenosine-c0  (cytosol)
   Genes: NZ_KI912532_1_2383182_2383916

22. 2'-Deoxyuridine 5'-monophosphate phosphohydrolase, EC 3.1.3.5
   H2O-c0 + dUMP-c0 → Phosphate-c0 + Deoxyuridine-c0  (cytosol)
   Genes: NZ_KI912532_1_2383182_2383916

23. Nicotinamide ribonucleotide phosphohydrolase, EC 3.1.3.5
   H2O-c0 + Nicotinamide ribonucleotide-c0 → Phosphate-c0 + N-Ribosylnicotinamide-c0  (cytosol)
   Genes: NZ_KI912532_1_2383182_2383916

24. Xanthosine 5'-phosphate phosphohydrolase, EC 3.1.3.5
   H2O-c0 + XMP-c0 → Phosphate-c0 + Xanthosine-c0  (cytosol)
   Genes: NZ_KI912532_1_2383182_2383916

25. Nicotinate D-ribonucleotide phosphohydrolase, EC 3.1.3.5
   H2O-c0 + Nicotinate ribonucleotide-c0 → Phosphate-c0 + Nicotinate D-ribonucleoside-c0  (cytosol)
   Genes: NZ_KI912532_1_2383182_2383916

26. 5'-nucleotidase (dIMP), EC 3.1.3.5
   H2O-c0 + dIMP-c0 → Phosphate-c0 + Deoxyinosine-c0  (cytosol)
   Genes: NZ_KI912532_1_2383182_2383916